One subsystem of Path2Models BMID000000142237, a genome-scale metabolic model of Tetrapisispora phaffii (strain ATCC 24235 / CBS 4417 / NBRC 1672 / NRRL Y-8282 / UCD 70-5): 13 reactions and 11 genes.
The model assigns no subsystems; reactions are grouped by the KEGG pathway of their KEGG reaction, so a group may be only a fragment of its pathway. Arrows are two-way because the pipeline did not curate directions.

1. R07950, EC 1.3.3.6
   FAD + (6Z,9Z,12Z,15Z,18Z)-Tetracosapentaenoyl-CoA <-> FADH2 + (2E,6Z,9Z,12Z,15Z,18Z)-Tetracosahexa-2,6,9,12,15,18-enoyl-CoA  (intracellular)
   Genes: POX1 [TPHA_0A05790]

2. R07758, EC 2.3.1.199
   H(+) + malonyl-CoA(5-) + palmitoyl-CoA <-> CoA + CO(2) + 3-oxooctadecanoyl-CoA(4-)  (intracellular)
   Genes: TPHA0A02570 [TPHA_0A02570] or ELO3 [TPHA_0B02400]

3. R07759, EC 1.1.1.-, 1.1.1.211, 1.1.1.330
   H(+) + 3-oxooctadecanoyl-CoA(4-) + NADPH <-> 3-hydroxyoctadecanoyl-CoA(4-) + NADP(+)  (intracellular)
   Genes: IFA38 [TPHA_0L01460]

4. R07760, EC 4.2.1.-, 4.2.1.134, 4.2.1.17, 4.2.1.74
   H2O + trans-2-octadecenoyl-CoA(4-) <-> 3-hydroxyoctadecanoyl-CoA(4-)  (intracellular)
   Genes: PHS1 [TPHA_0B01300]

5. R07763, EC 1.1.1.100
   H(+) + 3-Oxostearoyl-[acp] + NADPH <-> 3-Hydroxyoctadecanoyl-[acp] + NADP(+)  (intracellular)
   Genes: IFA38 [TPHA_0L01460]

6. R07764, EC 4.2.1.134
   H2O + (2E)-Octadecenoyl-[acp] <-> 3-Hydroxyoctadecanoyl-[acp]  (intracellular)
   Genes: PHS1 [TPHA_0B01300]

7. R07761, EC 1.3.1.-, 1.3.1.38
   H(+) + NADPH + trans-2-octadecenoyl-CoA(4-) <-> stearoyl-CoA(4-) + NADP(+)  (intracellular)
   Genes: TSC13 [TPHA_0A04340]

8. steroyl-CoA,hydrogen-donor:oxygen oxidoreductase, EC 1.14.19.1
   2 H(+) + 2 ferrocytochrome b5 + stearoyl-CoA(4-) + dioxygen <-> 2 ferricytochrome b5 + 2 H2O + oleoyl-CoA(4-)  (intracellular)
   Genes: OLE1 [TPHA_0B02700]

9. R07762, EC 2.3.1.179, 2.3.1.199, 2.3.1.41
   CO(2) + 3-Oxostearoyl-[acp] + holo-[acyl-carrier protein] <-> carboxyacetyl-[acyl-carrier protein] + palmitoyl-[acyl-carrier protein]  (intracellular)
   Genes: CEM1 [TPHA_0J00850] or TPHA0A02570 [TPHA_0A02570] or ELO3 [TPHA_0B02400]

10. R07765, EC 1.3.1.93
   H(+) + NADH(2-) + (2E)-Octadecenoyl-[acp] <-> Octadecanoyl-[acyl-carrier protein] + NAD(+)  (intracellular)
   Genes: TSC13 [TPHA_0A04340]

11. Acyl-[acyl-carrier-protein],hydrogen-donor:oxygen oxidoreductase, EC 1.14.19.2
   Oleoyl-[acyl-carrier protein] + 2 H2O + an oxidized electron acceptor <-> Octadecanoyl-[acyl-carrier protein] + AH2 + dioxygen  (intracellular)
   Genes: OLE1 [TPHA_0B02700]

12. R07934, EC 1.3.3.6
   FAD + (6Z,9Z,12Z,15Z,18Z,21Z)-Tetracosahexaenoyl-CoA <-> FADH2 + (2E,6Z,9Z,12Z,15Z,18Z,21Z)-Tetracosahepta-2,6,9,12,15,18,21-enoyl- CoA  (intracellular)
   Genes: POX1 [TPHA_0A05790]

13. Palmitoyl-CoA hydrolase, EC 3.1.2.2, 3.1.2.22
   H2O + palmitoyl-CoA <-> H(+) + palmitate + CoA  (intracellular)
   Genes: FAA2 [TPHA_0C01540] or TPHA0G01090 [TPHA_0G01090] or TPHA0I00610 [TPHA_0I00610]

Genes: CEM1, TPHA0A02570, ELO3, POX1, IFA38, PHS1, TSC13, OLE1, FAA2, TPHA0G01090, TPHA0I00610

Subsystem: Biosynthesis of unsaturated fatty acids